Organism: Bacteroides stercoris ATCC 43183
Category: Metabolite Pathway / Metabolic
Propagated by homology from SMP0001767

Summary:
Phospholipids are membrane components in E. coli. The major phospholipids of E. coli are phosphatidylethanolamine, phosphatidylglycerol, and cardiolipin. All phospholipids contain sn-glycerol-3-phosphate esterified with fatty acids at the sn-1 and sn-2 positions. The reaction starts from a glycerone phosphate (dihydroxyacetone phosphate) produced in glycolysis. The glycerone phosphate is transformed into an sn-glycerol 3-phosphate (glycerol 3 phosphate) by NADPH-driven glycerol-3-phosphate dehydrogenase. sn-Glycerol 3-phosphate is transformed to a 1-acyl-sn-glycerol 3-phosphate (lysophosphatidic acid). This can be achieved by an sn-glycerol-3-phosphate acyltransferase that interacts either with a long-chain acyl-CoA or with an acyl-[acp]. The 1-acyl-sn-glycerol 3-phosphate is transformed into a 1,2-diacyl-sn-glycerol 3-phosphate (phosphatidic acid) through a 1-acylglycerol-3-phosphate O-acyltransferase. This compound is then converted into a CPD-diacylglycerol through a CTP phosphatidate cytididyltransferase. CPD-diacylglycerol can be transformed either into an L-1-phosphatidylserine or an L-1-phosphatidylglycerol-phosphate through a phosphatidylserine synthase or a phosphatidylglycerophosphate synthase, respectively. The L-1-phosphatidylserine transforms into L-1-phosphatidylethanolamine through a phosphatidylserine decarboxylase. On the other hand, L-1-phosphatidylglycerol-phosphate gets transformed into an L-1-phosphatidyl-glycerol through a phosphatidylglycerophosphatase. These 2 products combine to produce a cardiolipin and an ethanolamine. The L-1 phosphatidyl-glycerol can also interact with cardiolipin synthase resulting in a glycerol and a cardiolipin.

Pathway: Phospholipid Biosynthesis CL(10:0/16:1(9Z)/10:0/16:1(9Z)) (SMP0557459)